One subsystem of AGORA2 Salmonella enterica subsp enterica serovar Enteritidis str 648901 6 18, a genome-scale metabolic model of Salmonella enterica subsp enterica serovar Enteritidis str 648901 6 18, version 2.01: 36 reactions and 30 genes.

1. Cobinamide adenyltransferase, EC 2.5.1.17
   ATP + Cobinamide + proton <=> Adenosyl cobinamide + triphosphate(5-)  (cytosol)
   Genes: SEEE1616_RS33600

2. Adenosyl cobinamide kinase, EC 2.7.1.156
   Adenosyl cobinamide + ATP => Adenosyl cobinamide phosphate + ADP + proton  (cytosol)
   Genes: SEEE1616_RS32975 or (SEEE1616_RS40630 or WP_000951810.1)

3. Adenosyl cobinamide phosphate guanyltransferase, EC 2.7.1.156
   Adenosyl cobinamide phosphate + GTP + proton => Adenosine-GDP-cobinamide + Diphosphate  (cytosol)
   Genes: 984230.3.4418_35.peg

4. Adenosylcobalamin 5-phosphate synthase, EC 3.1.3.73
   Adenosine-GDP-cobinamide + N1-(alpha-D-ribosyl)-5,6-dimethylbenzimidazole => Adenosylcobalamin + GMP + proton  (cytosol)
   Genes: 984230.3.4419_37.peg

5. Adenosyl cobinamide kinase (GTP), EC 2.7.1.156
   Adenosyl cobinamide + GTP => Adenosyl cobinamide phosphate + GDP + proton  (cytosol)
   Genes: SEEE1616_RS32975 or (SEEE1616_RS40630 or WP_000951810.1)

6. NADH cobIIalamin oxidoreductase, EC 1.16.1.4
   2 Cob(I)alamin + proton + Nicotinamide adenine dinucleotide <=> 2 Cob(II)alamin + Nicotinamide adenine dinucleotide - reduced  (cytosol)
   Genes: SEEE1616_RS33145

7. precorrin-3B C17-methyltransferase, EC 2.1.1.131
   S-Adenosyl-L-methionine + cobalt-precorrin 3 => S-Adenosyl-L-homocysteine + cobalt-precorrin 4  (cytosol)
   Genes: 984230.3.4408_9.peg or 984230.3.4409_9.peg

8. S adenosyl L methionine precorrin 1 C methyltransferase
   S-Adenosyl-L-methionine + Precorrin 1 <=> S-Adenosyl-L-homocysteine + dihydrosirohydrochlorin  (cytosol)
   Genes: SEEE1616_RS29745

9. S adenosyl L methionine uroporphyrinogen III C methyltransferase
   S-Adenosyl-L-methionine + Uroporphyrinogen III <=> S-Adenosyl-L-homocysteine + proton + Precorrin 1  (cytosol)
   Genes: SEEE1616_RS29745

10. precorrin-2 C20-methyltransferase, EC 2.1.1.130
   S-Adenosyl-L-methionine + dihydrosirohydrochlorin => S-Adenosyl-L-homocysteine + proton + Precorrin 3 A  (cytosol)
   Genes: 984230.3.4412.peg

11. sirohydrochlorin dehydrogenase (NAD), EC 1.3.1.76, 2.1.1.107
   dihydrosirohydrochlorin + Nicotinamide adenine dinucleotide => proton + Nicotinamide adenine dinucleotide - reduced + sirohydrochlorin  (cytosol)
   Genes: 984230.3.953_1_2.peg or 984230.3.953_1_2.peg

12. sirohydrochlorin cobaltochelatase, irreversible, EC 4.99.1.3
   Co2+ + sirohydrochlorin => cobalt-precorrin 2 + proton  (cytosol)
   Genes: 984230.3.4411_3.peg

13. sirohydrochlorin ferrochelatase, EC 2.1.1.107, 1.3.1.76, 4.99.1.4
   Fe2+ + sirohydrochlorin => 3 proton + Siroheme  (cytosol)
   Genes: SEEE1616_RS29745 or SEEE1616_RS33010

14. precorrin-4 C11-methyltransferase, EC 2.1.1.133
   S-Adenosyl-L-methionine + cobalt-precorrin 4 => S-Adenosyl-L-homocysteine + cobalt-precorrin 5 + proton  (cytosol)

15. precorrin-5 C1-methyltransferase, EC 2.1.1.-
   S-Adenosyl-L-methionine + cobalt-precorrin 5 + Water => Acetaldehyde + S-Adenosyl-L-homocysteine + cobalt-precorrin 6 + proton  (cytosol)

16. precorrin-6A reductase, EC 1.3.1.54
   cobalt-precorrin 6 + proton + Nicotinamide adenine dinucleotide phosphate - reduced => cobalt-dihydro-precorrin 6 + Nicotinamide adenine dinucleotide phosphate  (cytosol)
   Genes: 984230.3.4410_15.peg

17. precorrin-6Y C5,15-methyltransferase (decarboxylating), EC 2.1.1.132
   2 S-Adenosyl-L-methionine + cobalt-dihydro-precorrin 6 => 2 S-Adenosyl-L-homocysteine + Carbon dioxide + cobalt-precorrin 8 + proton  (cytosol)
   Genes: 984230.3.4405_21.peg

18. precorrin-8X methylmutase, EC 5.4.1.2
   cobalt-precorrin 8 <=> Cobyrinate  (cytosol)
   Genes: 984230.3.4403_24.peg

19. Cob(II)yrinate a,c-diamide synthase (glutamine-hydrolysing), EC 6.3.1.-
   2 ATP + Cobyrinate + 2 L-glutamine + Water => 2 ADP + Cob(II)yrinate a,c diamide + 2 L-glutamate + proton + Diphosphate  (cytosol)
   Genes: 984230.3.4401_27.peg

20. cob(II)yrinic acid a,c-diamide reductase, EC 1.16.8.1
   2 Cob(II)yrinate a,c diamide + Nicotinamide adenine dinucleotide - reduced => 2 Cob(I)yrinate a,c diamide + proton + Nicotinamide adenine dinucleotide  (cytosol)

21. cob(I)yrinic acid a,c-diamide adenosyltransferase, EC 2.5.1.17
   ATP + Cob(I)yrinate a,c diamide + proton => Adenosyl cobyrinate diamide + triphosphate(5-)  (cytosol)
   Genes: 984230.3.3479_31.peg or 984230.3.4386_31.peg

22. adenosylcobyric acid synthase (glutamine-hydrolysing), EC 6.3.5.10
   Adenosyl cobyrinate diamide + 4 ATP + 4 L-glutamine + 4 Water => adenosyl-cobyric acid + 4 ADP + 4 L-glutamate + 4 proton + 4 hydrogenphosphate  (cytosol)
   Genes: 984230.3.4417.peg

23. adenosylcobinamide-phosphate synthase, EC 6.3.1.10
   adenosyl-cobyric acid + 1-Aminopropan-2-ol + ATP => Adenosyl cobinamide + ADP + proton + hydrogenphosphate  (cytosol)
   Genes: 984230.3.4418_35.peg or 984230.3.4546.peg

24. adenosylcobinamide-phosphate synthase, EC 6.3.1.10
   adenosyl-cobyric acid + D-1-Aminopropan-2-ol O-phosphate + ATP => Adenosyl cobinamide phosphate + ADP + proton + hydrogenphosphate  (cytosol)
   Genes: 984230.3.4402_33.peg

25. Precorrin-5 C1-methyltransferase, step 2
   S-Adenosyl-L-methionine + Cobalt-precorrin-5b => S-Adenosyl-L-homocysteine + cobalt-precorrin 6  (cytosol)
   Genes: 984230.3.4404_13.peg

26. Oxygen Independent coproporphyrinogen-III oxidase, EC 1.3.99.22
   2 S-Adenosyl-L-methionine + Coproporphyrinogen III => 2 Carbon dioxide + 2 5-Deoxyadenosine + 2 L-methionine + Protoporphyrinogen IX  (cytosol)
   Genes: SEEE1616_RS33665

27. protoporphyrinogen oxidase (anaerobic), EC 1.3.3.4
   3 Fumarate + Protoporphyrinogen IX => Protoporphyrin + 3 Succinate  (cytosol)
   Genes: SEEE1616_RS33910

28. L threonine kinase, EC 2.7.1.177
   ATP + L-threonine => ADP + proton + L-Threonine O-3-phosphate  (cytosol)

29. threonine-phosphate decarboxylase, EC 4.1.1.81
   proton + L-Threonine O-3-phosphate => D-1-Aminopropan-2-ol O-phosphate + Carbon dioxide  (cytosol)
   Genes: 984230.3.1628.peg

30. precorrin-3B C17-methyltransferase, EC 2.1.1.131
   S-Adenosyl-L-methionine + Precorrin 3B => S-Adenosyl-L-homocysteine + 3 proton + Precorrin 4  (cytosol)
   Genes: 984230.3.4408_9.peg or 984230.3.4409_9.peg

31. precorrin-4 C11-methyltransferase, EC 2.1.1.133
   S-Adenosyl-L-methionine + Precorrin 4 => S-Adenosyl-L-homocysteine + proton + Precorrin 5  (cytosol)
   Genes: 984230.3.4407.peg

32. precorrin-6A reductase, EC 1.3.1.54
   proton + Nicotinamide adenine dinucleotide phosphate - reduced + Precorrin 6A => Nicotinamide adenine dinucleotide phosphate + Precorrin 6B  (cytosol)
   Genes: 984230.3.4410_15.peg

33. precorrin-6Y C5,15-methyltransferase (decarboxylating), EC 2.1.1.132
   2 S-Adenosyl-L-methionine + Precorrin 6B => 2 S-Adenosyl-L-homocysteine + Carbon dioxide + 2 proton + Precorrin 8  (cytosol)
   Genes: 984230.3.4406_17.peg

34. precorrin-8X methylmutase, EC 5.4.1.2
   proton + Precorrin 8 => Hydrogenobyrinate  (cytosol)
   Genes: 984230.3.4403_24.peg

35. Hydrogenobyrinate  <=> Hydrogenobyrinate a,c diamide, EC 6.3.5.9, 6.3.5.11
   2 ATP + 2 L-glutamine + Water + Hydrogenobyrinate => 2 ADP + 2 L-glutamate + proton + Hydrogenobyrinate a,c diamide + Diphosphate  (cytosol)
   Genes: 984230.3.4401_27.peg

36. alpha-ribazole 5-phosphate phosphatase, EC 3.1.3.-
   N1-(5-Phospho-alpha-D-ribosyl)-5,6-dimethylbenzimidazole + Water => hydrogenphosphate + N1-(alpha-D-ribosyl)-5,6-dimethylbenzimidazole  (cytosol)
   Genes: SEEE1616_RS43920

Subsystem: Vitamin B12 metabolism